One subsystem of bin18_SPAdes_re-assembly_contigs.fa_assembly.RAST.mdl (vicru93/Community-scale-metabolic-modelling-in-AD), a genome-scale metabolic model of an organism or community that the file does not name: 3 reactions and 4 genes.
The model file names no subsystems; reactions are grouped by the subsystem or pathway that their identifiers have in BiGG, VMH, KEGG or MetaCyc, so a group may be only a fragment of its pathway.

1. L-Isoleucine:2-oxoglutarate aminotransferase, EC 2.6.1.42
   2-Oxoglutarate + L-Isoleucine <-> L-Glutamate + 3MOP  (cytosol)
   Genes: bin18_SPAdes_re-assembly_contigs.fa_assembly.RAST.CDS.2286 and bin18_SPAdes_re-assembly_contigs.fa_assembly.RAST.CDS.2286_mRNA and bin18_SPAdes_re-assembly_contigs.fa_assembly.RAST.CDS.1990_mRNA and bin18_SPAdes_re-assembly_contigs.fa_assembly.RAST.CDS.1990

2. L-Valine:2-oxoglutarate aminotransferase, EC 2.6.1.6, 2.6.1.42
   2-Oxoglutarate + L-Valine <-> L-Glutamate + 3-Methyl-2-oxobutanoate  (cytosol)
   Genes: bin18_SPAdes_re-assembly_contigs.fa_assembly.RAST.CDS.2286 and bin18_SPAdes_re-assembly_contigs.fa_assembly.RAST.CDS.2286_mRNA and bin18_SPAdes_re-assembly_contigs.fa_assembly.RAST.CDS.1990_mRNA and bin18_SPAdes_re-assembly_contigs.fa_assembly.RAST.CDS.1990

3. L-Leucine:2-oxoglutarate aminotransferase, EC 2.6.1.6, 2.6.1.67, 2.6.1.42
   2-Oxoglutarate + L-Leucine <-> L-Glutamate + 4MOP  (cytosol)
   Genes: bin18_SPAdes_re-assembly_contigs.fa_assembly.RAST.CDS.2286 and bin18_SPAdes_re-assembly_contigs.fa_assembly.RAST.CDS.2286_mRNA and bin18_SPAdes_re-assembly_contigs.fa_assembly.RAST.CDS.1990_mRNA and bin18_SPAdes_re-assembly_contigs.fa_assembly.RAST.CDS.1990

Genes: bin18_SPAdes_re-assembly_contigs.fa_assembly.RAST.CDS.2286, bin18_SPAdes_re-assembly_contigs.fa_assembly.RAST.CDS.2286_mRNA, bin18_SPAdes_re-assembly_contigs.fa_assembly.RAST.CDS.1990_mRNA, bin18_SPAdes_re-assembly_contigs.fa_assembly.RAST.CDS.1990

Subsystem: Valine, leucine and isoleucine degradation